One subsystem of Path2Models BMID000000141225, a genome-scale metabolic model of Streptococcus pyogenes serotype M3 (strain SSI-1): 1 reaction and 3 genes.
The model assigns no subsystems; reactions are grouped by the KEGG pathway of their KEGG reaction, so a group may be only a fragment of its pathway. Arrows are two-way because the pipeline did not curate directions.

1. R05506, EC 2.3.1.-, 2.3.1.16
   CoA + 3-oxo-3-phenylpropionyl-CoA <-> acetyl-CoA(4-) + benzoyl-CoA  (intracellular)
   Genes: SPs0667 or SPs1001 or SPs1484

Subsystem: Ethylbenzene degradation